One subsystem of Stanieria-Cyanosphaera (paromita98/RECONSTRUCTION-OF-GENOME-SCALE-METABOLIC-MODEL), a genome-scale metabolic model of Stanieria cyanosphaera: 23 reactions and 2 genes.

- CTP + Phosphocholine ⇌ PPi + CDPcholine in the cytosol. CTP:choline-phosphate cytidylyltransferase (EC 2.7.7.15), no gene assigned.
- CDPcholine + 1,2-Diacyl-sn-glycerol → H+ + CMP + Lecithin in the cytosol. CDP-choline:1,2-diacyl-sn-glycerol cholinephosphotransferase (EC 2.7.8.2, 2.7.8.16), encoded by NC_019748_1_4060665_4059772.
- CDPcholine + 1-Alkyl-2-acetyl-sn-glycerol ⇌ H+ + CMP + 2-Acetyl-1-alkyl-sn-glycero-3-phosphocholine in the cytosol. CDP-choline:1-alkyl-2-acetylglycerol cholinephosphotransferase (EC 2.7.8.2, 2.7.8.16), encoded by NC_019748_1_4060665_4059772.
- CDPcholine + 1-Alkyl-2-acylglycerol ⇌ H+ + CMP + 1-Radyl-2-acyl-sn-glycero-3-phosphocholine in the cytosol. rxn07266 (EC 2.7.8.2, 2.7.8.16), encoded by NC_019748_1_4060665_4059772.
- CTP + 2-Trimethylaminoethylphosphonate ⇌ PPi + CMP-2-trimethylaminoethylphosphonate in the cytosol. CTP:choline-phosphate cytidylyltransferase (EC 2.7.7.15), no gene assigned.
- CMP-2-trimethylaminoethylphosphonate + 1,2-Diacyl-sn-glycerol ⇌ H+ + CMP + Diacylglyceryl-2-trimethylaminoethylphosphonate in the cytosol. CMP-N-trimethyl-2-aminoethylphosphonate:1,2-diacylglycerol cholinephosphotransferase (EC 2.7.8.2, 2.7.8.16), encoded by NC_019748_1_4060665_4059772.
- Acyl-CoA + 2-Acyl-sn-glycerol 3-phosphate → H+ + CoA + 1,2-diacyl-sn-glycerol 3-phosphate in the cytosol. Acyl-CoA:2-acyl-sn-glycerol-3-phosphate O-acyltransferase (EC 2.3.1.51), encoded by NC_019748_1_3437989_3438633.
- H+ + Dodecanoyl-ACP + 1-dodecanoyl-sn-glycerol 3-phosphate → ACP + 1,2-didodecanoyl-sn-glycerol 3-phosphate in the cytosol. 1-tetradecanoyl-sn-glycerol 3-phosphate O-acyltransferase (n-C12:0) (EC 2.3.1.51), encoded by NC_019748_1_3437989_3438633.
- H+ + Myristoyl-ACP + 1-tetradecanoyl-sn-glycerol 3-phosphate ⇌ ACP + 1,2-ditetradecanoyl-sn-glycerol 3-phosphate in the cytosol. 1-tetradecanoyl-sn-glycerol 3-phosphate O-acyltransferase (n-C14:0) (EC 2.3.1.51), encoded by NC_019748_1_3437989_3438633.
- Tetradecenoyl-ACP + 1-tetradec-7-enoyl-sn-glycerol 3-phosphate → ACP + 1,2-ditetradec-7-enoyl-sn-glycerol 3-phosphate in the cytosol. 1-tetradec-7-enoyl-sn-glycerol 3-phosphate O-acyltransferase (n-C14:1) (EC 2.3.1.51), encoded by NC_019748_1_3437989_3438633.
- Palmitoyl-ACP + 1-hexadecanoyl-sn-glycerol 3-phosphate → ACP + 1,2-dihexadecanoyl-sn-glycerol 3-phosphate in the cytosol. 1-hexadecanoyl-sn-glycerol 3-phosphate O-acyltransferase (n-C16:0) (EC 2.3.1.51), encoded by NC_019748_1_3437989_3438633.
- Hexadecenoyl-ACP + 1-hexadec-9-enoyl-sn-glycerol 3-phosphate → ACP + 1,2-dihexadec-9-enoyl-sn-glycerol 3-phosphate in the cytosol. 1-hexadec-7-enoyl-sn-glycerol 3-phosphate O-acyltransferase (n-C16:1) (EC 2.3.1.51), encoded by NC_019748_1_3437989_3438633.
- H+ + Octadecanoyl-ACP + 1-octadecanoyl-sn-glycerol 3-phosphate → ACP + 1,2-dioctadecanoyl-sn-glycerol 3-phosphate in the cytosol. 1-octadecanoyl-sn-glycerol 3-phosphate O-acyltransferase (n-C18:0) (EC 2.3.1.51), encoded by NC_019748_1_3437989_3438633.
- Octadecenoyl-ACP + 1-octadec-11-enoyl-sn-glycerol 3-phosphate → ACP + 1,2-dioctadec-11-enoyl-sn-glycerol 3-phosphate in the cytosol. 1-octadec-7-enoyl-sn-glycerol 3-phosphate O-acyltransferase (n-C18:1) (EC 2.3.1.51), encoded by NC_019748_1_3437989_3438633.
- Palmitoyl-CoA + 1-hexadecanoyl-sn-glycerol 3-phosphate → CoA + 1,2-dihexadecanoyl-sn-glycerol 3-phosphate in the cytosol. palmitoyl-1-acylglycerol-3-phosphate O-acyltransferase (EC 2.3.1.51), encoded by NC_019748_1_3437989_3438633.
- H+ + Myristoyl-CoA + 1-tetradecanoyl-sn-glycerol 3-phosphate → CoA + 1,2-ditetradecanoyl-sn-glycerol 3-phosphate in the cytosol. myristoyl-1-acylglycerol-3-phosphate O-acyltransferase (EC 2.3.1.51), encoded by NC_019748_1_3437989_3438633.
- H+ + strcoa + 1-octadecanoyl-sn-glycerol 3-phosphate → CoA + 1,2-dioctadecanoyl-sn-glycerol 3-phosphate in the cytosol. stearoyl-1-acylglycerol-3-phosphate O-acyltransferase (EC 2.3.1.51), encoded by NC_019748_1_3437989_3438633.
- fa11coa + 1-isoheptadecanoyl-sn-glycerol 3-phosphate → H+ + CoA + 1,2-diisoheptadecanoyl-sn-glycerol 3-phosphate in the cytosol. isoheptadecanoyl-1-acylglycerol-3-phosphate O-acyltransferase (EC 2.3.1.51), encoded by NC_019748_1_3437989_3438633.
- fa12coa + 1-anteisoheptadecanoyl-sn-glycerol 3-phosphate → H+ + CoA + 1,2-dianteisoheptadecanoyl-sn-glycerol 3-phosphate in the cytosol. anteisoheptadecanoyl-1-acylglycerol-3-phosphate O-acyltransferase (EC 2.3.1.51), encoded by NC_019748_1_3437989_3438633.
- fa1coa + 1-isotetradecanoyl-sn-glycerol 3-phosphate → H+ + CoA + 1,2-diisotetradecanoyl-sn-glycerol 3-phosphate in the cytosol. isotetradecanoyl-1-acylglycerol-3-phosphate O-acyltransferase (EC 2.3.1.51), encoded by NC_019748_1_3437989_3438633.
- fa3coa + 1-isopentadecanoyl-sn-glycerol 3-phosphate → H+ + CoA + 1,2-diisopentadecanoyl-sn-glycerol 3-phosphate in the cytosol. isopentadecanoyl-1-acylglycerol-3-phosphate O-acyltransferase (EC 2.3.1.51), encoded by NC_019748_1_3437989_3438633.
- fa4coa + 1-anteisopentadecanoyl-sn-glycerol 3-phosphate → H+ + CoA + 1,2-dianteisopentadecanoyl-sn-glycerol 3-phosphate in the cytosol. anteisopentadecanoyl-1-acylglycerol-3-phosphate O-acyltransferase (EC 2.3.1.51), encoded by NC_019748_1_3437989_3438633.
- fa6coa + 1-isohexadecanoyl-sn-glycerol 3-phosphate → H+ + CoA + 1,2-diisohexadecanoyl-sn-glycerol 3-phosphate in the cytosol. isohexadecanoyl-1-acylglycerol-3-phosphate O-acyltransferase (EC 2.3.1.51), encoded by NC_019748_1_3437989_3438633.

Genes: NC_019748_1_4060665_4059772, NC_019748_1_3437989_3438633

Subsystem: plasmalogen biosynthesis I (aerobic)